One subsystem of MAG4 (Sahak212/metabolic_models), a genome-scale metabolic model of an organism or community that the file does not name: 7 reactions and 1 gene.

reaction | equation | compartment | EC | gene rule | PMID
L-Cysteine hydrogen-sulfide-lyase (deaminating; pyruvate-forming) | H2O + L-Cysteine -> H+ + Pyruvate + NH3 + H2S | cytosol | 4.4.1.13, 4.4.1.6, 4.4.1.8 | contig_4_1381243_1379996 | -
L-Cystine L-Cysteine-lyase (deaminating) | H2O + L-Cystine <-> Pyruvate + NH3 + Thiocysteine | cytosol | 4.4.1.13, 4.4.1.6, 4.4.1.8 | contig_4_1381243_1379996 | -
Cystathionine L-homocysteine-lyase (deaminating) | H2O + Cystathionine -> Pyruvate + NH3 + Homocysteine | cytosol | 4.4.1.13, 4.4.1.6, 4.4.1.8 | contig_4_1381243_1379996 | -
Selenocystathionine L-homocysteine-lyase (deaminating) | H2O + Selenocystathionine -> Pyruvate + NH3 + Selenohomocysteine | cytosol | 4.4.1.13, 4.4.1.6, 4.4.1.8 | contig_4_1381243_1379996 | -
S-Alkyl-L-cysteine alkylthiol-lyase (deaminating) | H2O + H+ + S-Alkyl-L-cysteine -> Pyruvate + NH3 + Alkyl thiol | cytosol | 4.4.1.13, 4.4.1.6, 4.4.1.8 | contig_4_1381243_1379996 | -
RS-CH2-CH(NH3+)COO- thiol-lyase (deaminating) | H2O + H+ + S-Aryl-L-cysteine -> Pyruvate + NH3 + RSH | cytosol | 4.4.1.13, 4.4.1.6, 4.4.1.8 | contig_4_1381243_1379996 | -
L-cystathionine L-homocysteine-lyase (deaminating; pyruvate-forming) | H2O + (2R)-2-azaniumyl-4-{[(2R)-2-azaniumyl-2-carboxylatoethyl]sulfanyl}butanoate -> Pyruvate + NH3 + Homocysteine | cytosol | 4.4.1.13, 4.4.1.6, 4.4.1.8 | contig_4_1381243_1379996 | -

Subsystem: glucosinolate biosynthesis from pentahomomethionine